blankName (saracardoso/Metabolic_Models): Phenylalanine, tyrosine and tryptophan biosynthesis
Organism: Homo sapiens
106 reactions and 109 genes.

1. MAR03940, EC 1.14.16.1
   O2 + phenylalanine + tetrahydrobiopterin → dihydrobiopterin + H2O + tyrosine  (cytosol)
   Genes: PAH
   Evidence: PMID 3298976, 4074362 Closed in the default model.

2. MAR06728, EC 1.14.16.2
   O2 + tetrahydrobiopterin + tyrosine → dihydrobiopterin + H2O + L-dopa  (cytosol)
   Genes: TH Closed in the default model.

3. MAR06730, EC 2.1.1.6
   L-dopa + SAM → 3-O-methyldopa + H+ + SAH  (cytosol)
   Genes: COMT or LRRC51 or TOMT
   Evidence: PMID 12075857 Closed in the default model.

4. MAR06731, EC 4.1.1.28
   H+ + L-dopa → CO2 + dopamine  (cytosol)
   Genes: DDC Closed in the default model.

5. MAR06734
   H2O + salsolinol ⇌ acetaldehyde + dopamine  (cytosol)
   Evidence: PMID 8891913, 10556560, 8891913, 10556560, 8891913, 10556560

6. MAR06765
   3-methoxytyramine + acetaldehyde → H2O + N-methylsalsolinol  (cytosol)
   Evidence: PMID 8891913, 10556560, 8891913, 8891913, 10556560, 10556560 Closed in the default model.

7. MAR06741, EC 1.14.17.1
   ascorbate + dopamine + O2 → dehydroascorbic acid + H2O + noradrenaline  (cytosol)
   Genes: DBH

8. MAR06742
   4,6,7-trihydroxy-1,2,3,4-tetrahydroisoquinoline + H2O ⇌ formaldehyde + noradrenaline  (cytosol)
   Evidence: PMID 8891913

9. MAR06743, EC 2.1.1.28
   noradrenaline + SAM → adrenaline + H+ + SAH  (cytosol)
   Genes: PNMT

10. MAR06745, EC 1.4.3.4
   adrenaline + H2O + O2 → 3,4-dihydroxymandelaldehyde + H2O2 + methylamine  (cytosol)
   Genes: MAOB or MAOA

11. MAR06753, EC 1.2.1.5
   3,4-dihydroxymandelaldehyde + H2O + NAD+ → 3,4-dihydroxymandelate + 2 H+ + NADH  (cytosol)
   Genes: ALDH3B1 or ALDH3A1 or ALDH3B2 or ALDH1A3
   Evidence: PMID 10424772, 11958479, 3466164

12. MAR06755, EC 2.1.1.6
   3,4-dihydroxymandelate + SAM → H+ + SAH + vanillylmandelate  (cytosol)
   Genes: COMT or LRRC51 or TOMT Closed in the default model.

13. MAR06754, EC 1.2.1.5
   3,4-dihydroxymandelaldehyde + H2O + NADP+ → 3,4-dihydroxymandelate + 2 H+ + NADPH  (cytosol)
   Genes: ALDH3B1 or ALDH3A1 or ALDH3B2 or ALDH1A3
   Evidence: PMID 11790142, 12604221 Closed in the default model.

14. MAR06756, EC 1.1.1.1
   3,4-dihydroxymandelaldehyde + H+ + NADH ⇌ 3,4-dihydroxyphenylethyleneglycol + NAD+  (cytosol)
   Genes: ADHFE1 or ADH6 or ADH1A or ADH7 or ADH1B or ADH5 or ADH4 or ADH1C

15. MAR06746, EC 2.1.1.6
   adrenaline + SAM → H+ + L-metanephrine + SAH  (cytosol)
   Genes: COMT or LRRC51 or TOMT

16. MAR06747, EC 1.4.3.4
   H2O + L-metanephrine + O2 → 3-methoxy-4-hydroxyphenylglycolaldehyde + H2O2 + methylamine  (cytosol)
   Genes: MAOB or MAOA Closed in the default model.

17. MAR06748, EC 1.2.1.5
   3-methoxy-4-hydroxyphenylglycolaldehyde + H2O + NAD+ → 2 H+ + NADH + vanillylmandelate  (cytosol)
   Genes: ALDH3B1 or ALDH3A1 or ALDH3B2 or ALDH1A3
   Evidence: PMID 17379813, 18621017 Closed in the default model.

18. MAR06749, EC 1.2.1.5
   3-methoxy-4-hydroxyphenylglycolaldehyde + H2O + NADP+ → 2 H+ + NADPH + vanillylmandelate  (cytosol)
   Genes: ALDH3B1 or ALDH3A1 or ALDH3B2 or ALDH1A3
   Evidence: PMID 17379813, 18621017

19. MAR06750, EC 2.1.1.6
   noradrenaline + SAM → H+ + normetanephrine + SAH  (cytosol)
   Genes: COMT or LRRC51 or TOMT

20. MAR06751, EC 1.4.3.4
   H2O + normetanephrine + O2 → 3-methoxy-4-hydroxyphenylglycolaldehyde + H+ + H2O2 + NH3  (cytosol)
   Genes: MAOB or MAOA

21. MAR06752, EC 1.4.3.4
   H2O + noradrenaline + O2 → 3,4-dihydroxymandelaldehyde + H+ + H2O2 + NH3  (cytosol)
   Genes: MAOB or MAOA

22. MAR06758, EC 1.4.3.4, 1.4.3.6, 1.4.3.21, 1.4.3.22
   dopamine + H2O + O2 → 3,4-dihydroxyphenylacetaldehyde + H+ + H2O2 + NH3  (cytosol)
   Genes: AOC1 or MAOB or AOC3 or AOC2 or MAOA

23. MAR06760, EC 1.2.1.5
   3,4-dihydroxyphenylacetaldehyde + H2O + NAD+ → 3,4-dihydroxyphenylacetate + 2 H+ + NADH  (cytosol)
   Genes: ALDH3B1 or ALDH3A1 or ALDH3B2 or ALDH1A3 Closed in the default model.

24. MAR06762, EC 2.1.1.6
   3,4-dihydroxyphenylacetate + SAM → H+ + homovanillate + SAH  (cytosol)
   Genes: COMT or LRRC51 or TOMT

25. MAR06761, EC 1.2.1.5
   3,4-dihydroxyphenylacetaldehyde + H2O + NADP+ → 3,4-dihydroxyphenylacetate + 2 H+ + NADPH  (cytosol)
   Genes: ALDH3B1 or ALDH3A1 or ALDH3B2 or ALDH1A3

26. MAR06763, EC 2.1.1.6
   dopamine + SAM → 3-methoxytyramine + H+ + SAH  (cytosol)
   Genes: COMT or LRRC51 or TOMT

27. MAR06764, EC 1.4.3.4
   3-methoxytyramine + H2O + O2 → 3-methoxy-4-hydroxyphenylacetaldehyde + H+ + H2O2 + NH3  (cytosol)
   Genes: MAOB or MAOA Closed in the default model.

28. MAR06766, EC 1.2.1.5
   3-methoxy-4-hydroxyphenylacetaldehyde + H2O + NAD+ → 2 H+ + homovanillate + NADH  (cytosol)
   Genes: ALDH3B1 or ALDH3A1 or ALDH3B2 or ALDH1A3
   Evidence: PMID 17379813, 18621017 Closed in the default model.

29. MAR06767, EC 1.2.1.5
   3-methoxy-4-hydroxyphenylacetaldehyde + H2O + NADP+ → 2 H+ + homovanillate + NADPH  (cytosol)
   Genes: ALDH3B1 or ALDH3A1 or ALDH3B2 or ALDH1A3
   Evidence: PMID 1898068 Closed in the default model.

30. MAR06808, EC 1.11.1.7
   dopamine + H2O2 → dopamine-O-quinone + 2 H2O  (cytosol)
   Genes: PRDX6 or EPX or PXDN or PXDNL or LPO
   Evidence: PMID 9164836 Closed in the default model.

31. MAR06811, EC 2.5.1.18
   5-S-glutathionyl-dopamine ⇌ dopamine-O-quinone + GSH  (cytosol)
   Genes: MGST1 or GSTO2 or GSTP1 or MGST2 or GSTT2 or GSTZ1 or GSTT2B or GSTM1 or GSTM5 or GSTM3 or MGST3 or GSTO1 or HPGDS or GSTM4 or GSTA4 or GSTA3 or GSTA5 or GSTK1 or GSTM2 or GSTA1 or GSTA2
   Evidence: PMID 9164836, 10903891

32. MAR06813, EC 1.11.1.7, 1.11.1.8, 1.11.2.2
   dopamine-O-quinone + H2O2 → dopaminochrome + H+ + 2 H2O  (cytosol)
   Genes: MPO or TPO or PRDX6 or EPX or LPO

33. MAR06817, EC 1.6.5.5
   dopaminochrome + H+ + NADPH ⇌ leukoaminochrome + NADP+  (cytosol)
   Genes: CRYZ
   Evidence: PMID 9164836

34. MAR06883, EC 2.5.1.18
   5-S-glutathionyl-L-dopa ⇌ GSH + L-dopaquinone  (cytosol)
   Genes: MGST1 or GSTO2 or GSTP1 or MGST2 or GSTT2 or GSTZ1 or GSTT2B or GSTM1 or GSTM5 or GSTM3 or MGST3 or GSTO1 or HPGDS or GSTM4 or GSTA4 or GSTA3 or GSTA5 or GSTK1 or GSTM2 or GSTA1 or GSTA2
   Evidence: PMID 10903891, 10903891, 10903891, 10903891

35. MAR06876
   2-carboxy-2,3-dihydro-5,6-dihydroxyindole + L-dopaquinone → L-dopa + L-dopachrome  (cytosol)
   Evidence: PMID 11744399 Closed in the default model.

36. MAR06888, EC 5.3.3.12
   L-dopachrome → 5,6-dihydroxyindole-2-carboxylate  (cytosol)
   Genes: DCT Closed in the default model.

37. MAR06729, EC 1.14.18.1
   2 H+ + O2 + tyrosine → H2O + L-dopa  (cytosol)
   Genes: TYR Closed in the default model.

38. MAR06768, EC 2.6.1.1, 2.6.1.5, 2.6.1.57
   AKG + tyrosine → 4-hydroxyphenylpyruvate + glutamate  (cytosol)
   Genes: GOT1 or GOT2 or TAT
   Evidence: PMID 15865, 3207426, 4396841, 7719646, 7999802 Closed in the default model.

39. MAR06772, EC 1.13.11.27
   4-hydroxyphenylpyruvate + O2 → CO2 + homogentisate  (cytosol)
   Genes: HPD
   Evidence: PMID 2014797, 3037254, 4627454 Closed in the default model.

40. MAR06774, EC 1.13.11.5
   homogentisate + O2 → 4-maleylacetoacetate + H+  (cytosol)
   Genes: HGD
   Evidence: PMID 7705358, 9244427

41. MAR06776, EC 5.2.1.2
   4-maleylacetoacetate → fumarylacetoacetate  (cytosol)
   Genes: GSTZ1

42. MAR06778, EC 3.7.1.2
   fumarylacetoacetate + H2O → acetoacetate + fumarate + H+  (cytosol)
   Genes: FAH
   Evidence: PMID 8364576

43. MAR06782, EC 1.1.1.222, 1.1.1.237
   4-hydroxyphenylpyruvate + H+ + NADH → 4-hydroxyphenyllactate + NAD+  (cytosol)

44. MAR06783
   4-hydroxyphenyllactate → 4-coumarate + H2O  (cytosol)

45. MAR06784, EC 6.2.1.12
   4-coumarate + ATP + CoA → 4-coumaroyl-CoA + AMP + PPi  (cytosol)

46. MAR06785
   4-coumaroyl-CoA + CoA + H2O + NAD+ → 4-hydroxybenzoyl-CoA + acetyl-CoA + H+ + NADH  (cytosol)

47. MAR06786, EC 3.1.2.23
   4-hydroxybenzoyl-CoA + H2O → 4-hydroxybenzoate + CoA + H+  (cytosol)

48. MAR04222, EC 2.6.1.7
   4-hydroxy-2-quinolinecarboxylic acid + glutamate + H2O ⇌ AKG + kynurenine  (cytosol)
   Genes: AADAT or KYAT3 or KYAT1
   Evidence: PMID 10756023, 10756023

49. MAR04244, EC 2.6.1.7
   3-hydroxy-L-kynurenine + AKG → 4-(2-amino-3-hydroxyphenyl)-2,4-dioxobutanoate + glutamate  (cytosol)
   Genes: AADAT or KYAT3 or KYAT1
   Evidence: PMID 1017797 Closed in the default model.

50. MAR04245
   4-(2-amino-3-hydroxyphenyl)-2,4-dioxobutanoate → H2O + xanthurenate  (cytosol)
   Evidence: PMID 18124509, 6027578 Closed in the default model.

51. MAR04246, EC 2.6.1.7
   3-hydroxy-L-kynurenine + AKG ⇌ glutamate + H2O + xanthurenate  (cytosol)
   Genes: AADAT or KYAT3 or KYAT1
   Evidence: PMID 10559215, 8908429

52. MAR06725, EC 2.6.1.1, 2.6.1.5, 2.6.1.57
   AKG + phenylalanine → glutamate + phenylpyruvate  (cytosol)
   Genes: GOT1 or GOT2 or TAT Closed in the default model.

53. MAR06726, EC 1.13.11.27
   O2 + phenylpyruvate → 2-hydroxyphenylacetate + CO2  (cytosol)
   Genes: HPD

54. MAR04224, EC 3.7.1.3
   H2O + kynurenine → alanine + anthranilate + H+  (cytosol)
   Genes: KYNU
   Evidence: PMID 12850267, 2243296, 2732805, 377059, 501446, 6027578, 6466295 Closed in the default model.

55. MAR06720
   2 H+ + kynurenine + UDP-glucuronate → 3-hydroxykynurenine-O-beta-D-glucoside + UDP  (cytosol)

56. MAR06721, EC 3.5.4.-
   3-hydroxykynurenine-O-beta-D-glucoside + NADH → 4-(2-amino-3-hydroxyphenyl)-4-oxobutanoic acid-O-glucoside + NAD+ + NH3  (cytosol)
   Evidence: PMID 10409626

57. MAR06770, EC 1.4.3.2
   H2O + O2 + tyrosine → 4-hydroxyphenylpyruvate + H+ + H2O2 + NH3  (cytosol)
   Genes: IL4I1
   Evidence: PMID 15865, 3207426, 4396841, 7719646, 7999802

58. MAR06787, EC 4.1.1.28
   H+ + tyrosine → CO2 + tyramine  (cytosol)
   Genes: DDC

59. MAR06789, EC 1.4.3.4, 1.4.3.21
   H2O + O2 + tyramine → 4-hydroxyphenylacetaldehyde + H+ + H2O2 + NH3  (cytosol)
   Genes: AOC1 or MAOB or AOC3 or AOC2 or MAOA

60. MAR06790, EC 1.2.1.5
   4-hydroxyphenylacetaldehyde + H2O + NAD+ → 4-hydroxyphenylacetate + 2 H+ + NADH  (cytosol)
   Genes: ALDH3B1 or ALDH3A1 or ALDH3B2 or ALDH1A3

61. MAR06791, EC 1.2.1.5
   4-hydroxyphenylacetaldehyde + H2O + NADP+ → 4-hydroxyphenylacetate + 2 H+ + NADPH  (cytosol)
   Genes: ALDH3B1 or ALDH3A1 or ALDH3B2 or ALDH1A3 Closed in the default model.

62. MAR06874, EC 1.14.18.1
   O2 + tyrosine → H2O + L-dopaquinone  (cytosol)
   Genes: TYR Closed in the default model.

63. MAR04214, EC 1.13.11.11, 1.13.11.52
   O2 + tryptophan → L-formylkynurenine  (cytosol)
   Genes: IDO1 or TDO2 or IDO2
   Evidence: PMID 10564724, 446865, 7514170

64. MAR04216, EC 3.5.1.49, 3.5.1.9
   H2O + L-formylkynurenine → formate + H+ + kynurenine  (cytosol)
   Genes: AFMID

65. MAR04218, EC 3.7.1.3
   H2O + L-formylkynurenine → alanine + formylanthranilate + H+  (cytosol)
   Genes: KYNU
   Evidence: PMID 11354681, 162555, 17334708, 1772066

66. MAR04219, EC 3.5.1.9
   formylanthranilate + H2O → anthranilate + formate + H+  (cytosol)
   Genes: AFMID
   Evidence: PMID 4140137, 4190298

67. MAR04220, EC 1.14.13.9
   3-hydroxy-L-kynurenine + H2O + NADP+ → H+ + kynurenine + NADPH + O2  (cytosol)
   Genes: KMO Closed in the default model.

68. MAR04225, EC 3.7.1.3
   3-hydroxy-L-kynurenine + H2O → 3-hydroxyanthranilate + alanine  (cytosol)
   Genes: KYNU

69. MAR04231, EC 4.1.1.45
   2-amino-3-carboxymuconate semialdehyde + H+ → 2-aminomuconate semialdehyde + CO2  (cytosol)
   Genes: ACMSD
   Evidence: PMID 12140278

70. MAR04232
   2-aminomuconate semialdehyde ⇌ H+ + H2O + picolinic acid  (cytosol)
   Evidence: PMID 9291104

71. MAR04233, EC 1.2.1.32
   2-aminomuconate semialdehyde + H2O + NAD+ → 2-aminomuconate + 2 H+ + NADH  (cytosol) Closed in the default model.

72. MAR04235, EC 1.5.1.-
   2-aminomuconate + H2O + NADPH → 2-oxoadipate + NADP+ + NH3  (cytosol) Closed in the default model.

73. MAR04242, EC 1.3.8.6
   glutaryl-CoA + H+ + ubiquinone → CO2 + crotonyl-CoA + ubiquinol  (mitochondria)
   Genes: GCDH
   Evidence: PMID 3081514

74. MAR04243, EC 1.3.8.6
   FAD + glutaryl-CoA + H+ → CO2 + crotonyl-CoA + FADH2  (mitochondria)
   Genes: GCDH

75. MAR06707, EC 4.1.1.28
   H+ + tryptophan → CO2 + tryptamine  (cytosol)
   Genes: DDC

76. MAR06713, EC 1.4.3.4, 1.4.3.22
   H2O + O2 + tryptamine → H+ + H2O2 + indole-3-acetaldehyde + NH3  (cytosol)
   Genes: AOC1 or MAOB or MAOA

77. MAR06714, EC 1.2.1.3
   H2O + indole-3-acetaldehyde + NAD+ → 2 H+ + indoleacetate + NADH  (cytosol)
   Genes: ALDH3A2 or ALDH2 or ALDH1B1 or ALDH9A1 or ALDH7A1

78. MAR06716, EC 1.13.11.52
   5-hydroxy-L-tryptophan + O2 → 5-hydroxy-N-formylkynurenine  (cytosol)
   Genes: IDO1 or IDO2

79. MAR06717, EC 3.5.1.9
   5-hydroxy-N-formylkynurenine + H2O → 5-hydroxykynurenine + formate + H+  (cytosol)
   Genes: AFMID

80. MAR06718, EC 4.1.1.28
   5-hydroxykynurenine + H+ → 5-hydroxykynurenamine + CO2  (cytosol)
   Genes: DDC

81. MAR06719, EC 1.4.3.4
   5-hydroxykynurenamine + O2 → 4,6-dihydroxyquinoline + H+ + H2O2 + NH3  (cytosol)
   Genes: MAOB or MAOA

82. MAR06736, EC 2.1.1.6
   salsolinol + SAM → H+ + N-methylsalsolinol + SAH  (cytosol)
   Genes: COMT or LRRC51 or TOMT
   Evidence: PMID 10556560, 8891913, 10556560, 8891913, 10556560, 8891913, 10556560, 8891913 Closed in the default model.

83. MAR06738
   H2O + salsolinol-1-carboxylate → dopamine + pyruvate  (cytosol)
   Evidence: PMID 10556560, 10556560, 8891914, 8891914, 8891914, 10556560 Closed in the default model.

84. MAR06740, EC 4.1.1.28
   salsolinol-1-carboxylate → 1,2-dehydrosalsolinol + CO2 + 2 H+  (cytosol)
   Genes: DDC
   Evidence: PMID 10556560, 8891913, 10556560, 8891913, 10556560, 8891913, 10556560, 8891913 Closed in the default model.

85. MAR06807
   6,7-dihydroxy-1,2,3,4-tetrahydroisoquinoline + H2O → dopamine + formaldehyde  (cytosol)
   Evidence: PMID 8891913 Closed in the default model.

86. MAR06849, EC 1.97.1.10
   3,5-diiodo-L-thyronine + NADPH ⇌ 3-monoiodo-L-thyronine + iodide + NADP+  (endoplasmic reticulum)
   Genes: DIO2 or DIO1

87. MAR06841, EC 1.97.1.10
   3,5-diiodo-L-thyronine + iodide + NADP+ ⇌ NADPH + triiodothyronine  (endoplasmic reticulum)
   Genes: DIO2 or DIO1

88. MAR06875
   2-carboxy-2,3-dihydro-5,6-dihydroxyindole + H+ → L-dopaquinone  (cytosol)
   Evidence: PMID 11744399 Closed in the default model.

89. MAR06877
   5-S-cysteinyldopa → cysteine + L-dopaquinone  (cytosol)
   Evidence: PMID 8931873, 8819121, 8819121, 8931873, 8819121, 8931873 Closed in the default model.

90. MAR07628, EC 1.11.1.7
   O2 + phenylalanine → 2-phenylacetamide + CO2 + H2O  (cytosol)
   Genes: PRDX6 or EPX or PXDN or PXDNL or LPO

91. MAR07756, EC 3.5.1.4
   2-phenylacetamide + H2O → H+ + NH3 + phenylacetate  (cytosol)
   Genes: FAAH2

92. MAR08794
   ATP + CoA + phenylacetate → AMP + phenylacetyl-CoA + PPi  (cytosol)

93. MAR08795
   glutamine + phenylacetyl-CoA → CoA + phenylacetylglutamine  (cytosol)

94. MAR08796, EC 2.3.1.13
   glycine + phenylacetyl-CoA → CoA + H+ + phenylacetylglycine  (cytosol)
   Genes: GLYAT Closed in the default model.

95. MAR08539, EC 1.14.16.1
   O2 + phenylalanine + tetrahydrobiopterin → 4alpha-hydroxytetrahydrobiopterin + tyrosine  (cytosol)
   Genes: PAH Closed in the default model.

96. MAR06826, EC 1.97.1.10, 1.97.1.11
   3,3-diiodo-L-thyronine + iodide + NADP+ → NADPH + triiodothyronine  (cytosol)
   Genes: DIO3 or DIO2 or DIO1 Closed in the default model.

97. MAR06854, EC 1.97.1.10
   iodide + NADP+ + triiodothyronine ⇌ NADPH + thyroxine  (cytosol)
   Genes: DIO2 or DIO1

98. MAR06829, EC 2.8.2.-
   3,3-diiodo-L-thyronine + PAPS → 3,3-diiodo-L-thyronine-4-O-sulfate + H+ + PAP  (cytosol)
   Genes: NDST1 or UST or CHST10 or CHST8 or SULT4A1 or CHST5 or HS6ST1 or NDST4 or CHST4 or CHST7 or HS2ST1 or CHST9 or GAL3ST2 or NDST3 or NDST2 or HS6ST2 or SULT1B1 or CHST2 or GAL3ST3 or CHST6 or HS6ST3 or GAL3ST4 or SULT1C4 or SULT1C2
   Evidence: PMID 10199779, 9463486, 8767510, 11397879, 12039030

99. MAR06831, EC 3.1.6.2
   3,3-diiodo-L-thyronine-4-O-sulfate + H2O → 3,3-diiodo-L-thyronine + H+ + sulfate  (cytosol)
   Genes: STS
   Evidence: PMID 8767510, 2765556, 7263841, 11861502, 3988241

100. MAR06834, EC 1.97.1.10
   3,3-diiodo-L-thyronine + iodide + NADP+ → NADPH + reverse triiodthyronine  (cytosol)
   Genes: DIO2 or DIO1 Closed in the default model.

101. MAR06838, EC 2.8.2.-
   PAPS + reverse triiodthyronine → 3,5,3-triiodothyronine-4-sulfate + H+ + PAP  (cytosol)
   Genes: SULT1B1 or SULT1C2
   Evidence: PMID 10199779, 9463486, 8767510, 11397879, 12039030

102. MAR06839, EC 3.1.6.2
   3,5,3-triiodothyronine-4-sulfate + H2O → H+ + reverse triiodthyronine + sulfate  (cytosol)
   Genes: STS
   Evidence: PMID 3988241, 8767510, 2765556, 7263841, 11861502

103. MAR06844, EC 2.8.2.-
   3,5-diiodo-L-thyronine + PAPS → 3,5-diiodo-L-thyronine-4-O-sulfate + H+ + PAP  (cytosol)
   Genes: SULT1B1 or SULT1C2
   Evidence: PMID 10199779, 9463486, 8767510, 11397879, 12039030

104. MAR06845, EC 3.1.6.2
   3,5-diiodo-L-thyronine-4-O-sulfate + H2O → 3,5-diiodo-L-thyronine + H+ + sulfate  (cytosol)
   Genes: STS
   Evidence: PMID 3988241, 8767510, 2765556, 7263841, 11861502

105. MAR06850, EC 2.8.2.-
   3-monoiodo-L-thyronine + PAPS → 3-monoiodo-L-thyronine-4-O-sulfate + H+ + PAP  (cytosol)
   Genes: SULT1B1 or SULT1C2
   Evidence: PMID 10199779, 9463486, 8767510, 11397879, 12039030

106. MAR06851, EC 3.1.6.2
   3-monoiodo-L-thyronine-4-O-sulfate + H2O → 3-monoiodo-L-thyronine + H+ + sulfate  (cytosol)
   Genes: STS
   Evidence: PMID 3988241, 8767510, 2765556, 7263841, 11861502

Genes: PAH, IDO1, TDO2, IDO2, AFMID, KYNU, KMO, AADAT, KYAT3, KYAT1, ACMSD, GCDH, DDC, AOC1, MAOB, MAOA, ALDH3A2, ALDH2, ALDH1B1, ALDH9A1, ALDH7A1, GOT1, GOT2, TAT, HPD, TH, TYR, COMT, LRRC51, TOMT, DBH, PNMT, ALDH3B1, ALDH3A1, ALDH3B2, ALDH1A3, ADHFE1, ADH6, ADH1A, ADH7, ADH1B, ADH5, ADH4, ADH1C, AOC3, AOC2, IL4I1, HGD, GSTZ1, FAH, PRDX6, EPX, PXDN, PXDNL, LPO, MGST1, GSTO2, GSTP1, MGST2, GSTT2, GSTT2B, GSTM1, GSTM5, GSTM3, MGST3, GSTO1, HPGDS, GSTM4, GSTA4, GSTA3, GSTA5, GSTK1, GSTM2, GSTA1, GSTA2, MPO, TPO, CRYZ, DIO3, DIO2, DIO1, NDST1, UST, CHST10, CHST8, SULT4A1, CHST5, HS6ST1, NDST4, CHST4, CHST7, HS2ST1, CHST9, GAL3ST2, NDST3, NDST2, HS6ST2, SULT1B1, CHST2, GAL3ST3, CHST6, HS6ST3, GAL3ST4, SULT1C4, SULT1C2, STS, DCT, FAAH2, GLYAT